5'-deoxyadenosine degradation II in an organism or community that the file does not name
Subsystem of bsubtilis (hollowjellyfish0405/GEM-Analysis-gapseq-AlphaGEM-Zebrafish), a genome-scale metabolic model of an organism or community that the file does not name. It holds 9 reactions and 3 genes.

1. S-Adenosyl-L-homocysteine homocysteinylribohydrolase (rxn00143_c0), EC 3.2.2.9
   H2O + S-Adenosyl-homocysteine ⇌ Adenine + S-Ribosylhomocysteine  (cytosol)
   Genes: sp_O32028_O32028

2. Methylthioadenosine methylthioribohydrolase (rxn01021_c0), EC 3.2.2.9, 3.2.2.16
   H2O + 5-Methylthioadenosine ⇌ Adenine + 5-Methylthio-D-ribose  (cytosol)
   Genes: sp_O32028_O32028

3. 5'-deoxyadenosine nuclosidase (rxn08013_c0), EC 3.2.2.9
   H2O + 5'-Deoxyadenosine ⇌ Adenine + 5'-deoxyribose  (cytosol)
   Genes: sp_O32028_O32028

4. 5'-deoxyadenosine nuclosidase (rxn13649_c0), EC 3.2.2.9
   H2O + 5'-Deoxyadenosine ⇌ Adenine + 5-Deoxy-D-ribose  (cytosol)
   Genes: sp_O32028_O32028

5. S-methyl-5-thioribose kinase (rxn90084_c0), EC 2.7.1.100
   ATP + 5'-deoxyribose → H+ + ADP + 5-Deoxyribose-1-phosphate  (cytosol)
   Genes: sp_O31663_O31663

6. S-methyl-5-thioribose-1-phosphate isomerase (rxn39251_c0), EC 5.3.1.23
   5-Deoxyribose-1-phosphate ⇌ 5-deoxy-D-ribulose-1-phosphate-c0  (cytosol)
   Genes: sp_O31662_O31662

7. 5-deoxyribulose-1-phosphate aldolase (rxn39252_c0), EC 4.1.2.62
   5-deoxy-D-ribulose-1-phosphate-c0 ⇌ Acetaldehyde + Glycerone-phosphate  (cytosol)

8. ATP:S5-methyl-5-thio-D-ribose 1-phosphotransferase (rxn02894_c0), EC 2.7.1.100
   ATP + 5-Methylthio-D-ribose → H+ + ADP + methylthioribose-1-phosphate  (cytosol)
   Genes: sp_O31663_O31663

9. 5-Methylthio-5-deoxy-D-ribose-1-phosphate ketol-isomerase (rxn03057_c0), EC 5.3.1.23
   methylthioribose-1-phosphate ⇌ methylthioribulose-1-phosphate  (cytosol)
   Genes: sp_O31662_O31662

Genes: sp_O32028_O32028, sp_O31663_O31663, sp_O31662_O31662